A KEGG organism pathway
Organism: Lacinutrix sp. 5H-3-7-4 (Prokaryotes > Bacteria > Bacteroidota > Lacinutrix)
The steps and any description are KEGG's general ones. This genome's genes are matched to them by orthology.
Only part of this genome's gene assignments is listed here. (part 5 of 6)

[Further reactions]
* (2E)-Octadecenoyl-[acp] <=> Octadecanoyl-[acyl-carrier protein]. (2E)-Octadecenoyl-[acp] + NADH + H+ <=> Octadecanoyl-[acyl-carrier protein] + NAD+ (R07765, EC 1.3.1.9). Catalysed by enoyl-[acyl-carrier protein] reductase I: Lacal_2960; enoyl-[acyl-carrier protein] reductase II: Lacal_0149.
* Retinol <=> Retinal. Retinol + NAD+ <=> Retinal + NADH + H+ (R02124, EC 1.1.1.105). Catalysed by all-trans-retinol dehydrogenase (NAD+): Lacal_2549.
* Links beta-Carotene and Zeaxanthin. beta-Carotene + 4 Reduced ferredoxin + 2 H+ + 2 Oxygen <=> Zeaxanthin + 4 Oxidized ferredoxin + 2 H2O (R09747, EC 1.14.15.24). Catalysed by beta-carotene 3-hydroxylase: Lacal_0057.
* Acyl-carrier protein <=> Pantetheine 4'-phosphate. Acyl-carrier protein + H2O <=> Pantetheine 4'-phosphate + Apo-[acyl-carrier protein] (R01623, EC 3.1.4.14). Catalysed by acyl carrier protein phosphodiesterase: Lacal_2833.
* Hexadecanoyl-[acp] <=> Hexadecenoyl-[acyl-carrier protein]. Hexadecanoyl-[acp] + 2 Reduced ferredoxin + Oxygen + 2 H+ <=> Hexadecenoyl-[acyl-carrier protein] + 2 Oxidized ferredoxin + 2 H2O (R08161, EC 1.14.19.2). Catalysed by acyl-[acyl-carrier protein] desaturase: Lacal_1133.
* Acetoacetyl-CoA <=> Acetoacetate. Succinyl-CoA + Acetoacetate <=> Succinate + Acetoacetyl-CoA (R00410, EC 2.8.3.5). Catalysed by 3-oxoacid CoA-transferase subunit A: Lacal_1098; 3-oxoacid CoA-transferase subunit B: Lacal_1099.
* Acetoacetyl-CoA <=> (S)-3-Hydroxybutanoyl-CoA. (S)-3-Hydroxybutanoyl-CoA + NADP+ <=> Acetoacetyl-CoA + NADPH + H+ (R01976, EC 1.1.1.157). Catalysed by 3-hydroxybutyryl-CoA dehydrogenase: Lacal_1614, Lacal_2946.
* Propanoyl-CoA <=> 2-Methylacetoacetyl-CoA. Propanoyl-CoA + Acetyl-CoA <=> CoA + 2-Methylacetoacetyl-CoA (R00927, EC 2.3.1.16). Catalysed by acetyl-CoA acyltransferase: Lacal_1968.
* L-Glutamate <=> L-Glutamine. L-Glutamine + H2O <=> L-Glutamate + Ammonia (R00256, EC 3.5.1.2, 6.3.5.5). Catalysed by glutaminase: Lacal_2382; carbamoyl-phosphate synthase large subunit: Lacal_2005; carbamoyl-phosphate synthase small subunit: Lacal_0383.
* 2-Oxoglutaramate <=> 2-Oxoglutarate. 2-Oxoglutaramate + H2O <=> 2-Oxoglutarate + Ammonia (R00269, EC 3.5.1.3). Catalysed by omega-amidase: Lacal_1208.
* L-Glutamate <=> D-Glutamate (R00260, EC 5.1.1.3). Catalysed by glutamate racemase: Lacal_1407.
* 2-Oxoglutarate <=> L-Glutamate. 2 L-Glutamate + NADP+ <=> L-Glutamine + 2-Oxoglutarate + NADPH + H+ (R00114, EC 1.4.1.13). Catalysed by glutamate synthase (NADPH) large chain: Lacal_0603; glutamate synthase (NADPH) small chain: Lacal_0604.
* L-Glutamate <=> (S)-1-Pyrroline-5-carboxylate. (S)-1-Pyrroline-5-carboxylate + NAD+ + 2 H2O <=> L-Glutamate + NADH + H+ (R00707, EC 1.2.1.88). Catalysed by 1-pyrroline-5-carboxylate dehydrogenase: Lacal_0515.
* (4R)-4-Hydroxy-2-oxoglutarate <=> L-erythro-4-Hydroxyglutamate. L-erythro-4-Hydroxyglutamate + 2-Oxoglutarate <=> (4R)-4-Hydroxy-2-oxoglutarate + L-Glutamate (R05052, EC 2.6.1.1). Catalysed by aspartate aminotransferase: Lacal_0518, Lacal_1435.
* L-erythro-4-Hydroxyglutamate <=> L-1-Pyrroline-3-hydroxy-5-carboxylate. L-1-Pyrroline-3-hydroxy-5-carboxylate + NAD+ + 2 H2O <=> L-erythro-4-Hydroxyglutamate + NADH + H+ (R04444, EC 1.2.1.88). Catalysed by 1-pyrroline-5-carboxylate dehydrogenase: Lacal_0515.
* L-erythro-4-Hydroxyglutamate <=> L-1-Pyrroline-3-hydroxy-5-carboxylate. L-1-Pyrroline-3-hydroxy-5-carboxylate + NADP+ + 2 H2O <=> L-erythro-4-Hydroxyglutamate + NADPH + H+ (R04445, EC 1.2.1.88). Catalysed by 1-pyrroline-5-carboxylate dehydrogenase: Lacal_0515.
* L-erythro-4-Hydroxyglutamate <=> L-4-Hydroxyglutamate semialdehyde. L-erythro-4-Hydroxyglutamate + NADH + H+ <=> L-4-Hydroxyglutamate semialdehyde + NAD+ + H2O (R05051, EC 1.2.1.88). Catalysed by 1-pyrroline-5-carboxylate dehydrogenase: Lacal_0515.
* Glycine <=> L-2-Amino-3-oxobutanoic acid. Acetyl-CoA + Glycine <=> CoA + L-2-Amino-3-oxobutanoic acid (R00371, EC 2.3.1.29). Catalysed by glycine C-acetyltransferase: Lacal_0946, Lacal_2361.
* Glycine <=> L-Threonine. L-Threonine <=> Glycine + Acetaldehyde (R00751, EC 4.1.2.48). Catalysed by threonine aldolase: Lacal_2356.
* alpha-Aminopropiononitrile <=> Alanine. alpha-Aminopropiononitrile + 2 H2O <=> Alanine + Ammonia (R03542, EC 3.5.5.1). Catalysed by nitrilase: Lacal_0657.
* gamma-Amino-gamma-cyanobutanoate <=> Glutamate. gamma-Amino-gamma-cyanobutanoate + 2 H2O <=> Glutamate + Ammonia (R01887, EC 3.5.5.1). Catalysed by nitrilase: Lacal_0657.
* L-Aspartate <=> D-Aspartate (R00491, EC 5.1.1.13). Catalysed by aspartate racemase: Lacal_2472.
* Acetate <=> Acetyl adenylate. ATP + Acetate <=> Diphosphate + Acetyl adenylate (R00316, EC 6.2.1.1). Catalysed by acetyl-CoA synthetase: Lacal_2775.
* Acetyl adenylate <=> Acetyl-CoA. Acetyl adenylate + CoA <=> AMP + Acetyl-CoA (R00236, EC 6.2.1.1). Catalysed by acetyl-CoA synthetase: Lacal_2775.
* Acetaldehyde <=> Acetate. Acetaldehyde + NAD+ + H2O <=> Acetate + NADH + H+ (R00710, EC 1.2.1.3). Catalysed by aldehyde dehydrogenase (NAD+): Lacal_2297.
* Acetaldehyde <=> Acetate. Acetaldehyde + NADP+ + H2O <=> Acetate + NADPH + H+ (R00711, EC 1.2.1.-). Catalysed by aldehyde dehydrogenase: Lacal_2209.
* alpha-D-Ribose 1,2-cyclic phosphate 5-phosphate <=> D-Ribose 1,5-bisphosphate. alpha-D-Ribose 1,2-cyclic phosphate 5-phosphate + H2O <=> D-Ribose 1,5-bisphosphate (R10205, EC 3.1.4.55). Catalysed by phosphoribosyl 1,2-cyclic phosphate phosphodiesterase: Lacal_2632.
* Pyruvate <=> Acetyl-CoA. Pyruvate + CoA + NAD+ <=> Acetyl-CoA + CO2 + NADH + H+ (R00209, EC 1.2.1.104). Catalysed by pyruvate dehydrogenase E1 component subunit alpha: Lacal_1686; pyruvate dehydrogenase E1 component subunit beta: Lacal_1477; dihydrolipoyl dehydrogenase: Lacal_2231, Lacal_2688; pyruvate dehydrogenase E2 component (dihydrolipoyllysine-residue acetyltransferase): Lacal_1687.
* Pyruvate <=> L-Cysteine. L-Cysteine + H2O <=> Hydrogen sulfide + Pyruvate + Ammonia (R00782, EC 4.4.1.1, 4.4.1.13). Catalysed by cystathionine gamma-lyase: Lacal_0860; cysteine-S-conjugate beta-lyase: Lacal_2186.
* L-Cystine <=> Thiocysteine. L-Cystine + H2O <=> Pyruvate + Ammonia + Thiocysteine (R02408, EC 4.4.1.1, 4.4.1.13). Catalysed by cystathionine gamma-lyase: Lacal_0860; cysteine-S-conjugate beta-lyase: Lacal_2186.
* L-Cysteate <=> 3-Sulfopyruvate. L-Cysteate + 2-Oxoglutarate <=> 3-Sulfopyruvate + L-Glutamate (R02433, EC 2.6.1.1). Catalysed by aspartate aminotransferase: Lacal_0518, Lacal_1435.
* D-Alanine <=> D-Alanyl-D-alanine. ATP + 2 D-Alanine <=> ADP + Orthophosphate + D-Alanyl-D-alanine (R01150, EC 6.3.2.4). Catalysed by D-alanine-D-alanine ligase: Lacal_1716.
* Pyruvate <=> Mercaptopyruvate. Mercaptopyruvate + Thioredoxin <=> Hydrogen sulfide + Pyruvate + Thioredoxin disulfide (R03105, EC 2.8.1.2). Catalysed by thiosulfate/3-mercaptopyruvate sulfurtransferase: Lacal_2562.
* 3-Sulfinylpyruvate <=> 3-Sulfino-L-alanine. 3-Sulfino-L-alanine + 2-Oxoglutarate <=> 3-Sulfinylpyruvate + L-Glutamate (R02619, EC 2.6.1.1). Catalysed by aspartate aminotransferase: Lacal_0518, Lacal_1435.
* L-Cysteine + [Enzyme]-cysteine <=> [Enzyme]-S-sulfanylcysteine. [Enzyme]-cysteine + L-Cysteine <=> [Enzyme]-S-sulfanylcysteine + L-Alanine (R07460, EC 2.8.1.7). Catalysed by cysteine desulfurase: Lacal_2737.
* Mercaptopyruvate <=> L-Cysteine. L-Cysteine + 2-Oxoglutarate <=> Mercaptopyruvate + Glutamate (R00896, EC 2.6.1.1). Catalysed by aspartate aminotransferase: Lacal_0518, Lacal_1435.
* Phosphoenolpyruvate <=> Pyruvate. Nucleoside triphosphate + Pyruvate <=> NDP + Phosphoenolpyruvate (R02320, EC 2.7.1.40). Catalysed by pyruvate kinase: Lacal_0957.
* 2-Oxoglutarate <=> Succinyl-CoA. 2-Oxoglutarate + CoA + NAD+ <=> Succinyl-CoA + CO2 + NADH + H+ (R08549, EC 1.2.1.105). Catalysed by 2-oxoglutarate dehydrogenase E1 component: Lacal_0723; dihydrolipoyl dehydrogenase: Lacal_2231, Lacal_2688; 2-oxoglutarate dehydrogenase E2 component (dihydrolipoamide succinyltransferase): Lacal_0179, Lacal_0721, Lacal_1628.
* D-Glutamate <=> D-Glutamine. D-Glutamine + H2O <=> D-Glutamate + Ammonia (R01579, EC 3.5.1.2). Catalysed by glutaminase: Lacal_2382.
* 2-Hydroxy-2,4-pentadienoate <=> 2-Hydroxy-6-oxonona-2,4-diene-1,9-dioate. 2-Hydroxy-2,4-pentadienoate + Succinate <=> 2-Hydroxy-6-oxonona-2,4-diene-1,9-dioate + H2O (R02603, EC 3.7.1.14). Catalysed by 2-hydroxy-6-oxonona-2,4-dienedioate hydrolase: Lacal_0558.
* (S)-Methylmalonate semialdehyde <=> Methylmalonate. (S)-Methylmalonate semialdehyde + NAD+ + H2O <=> Methylmalonate + NADH + H+ (R03869, EC 1.2.1.3). Catalysed by aldehyde dehydrogenase (NAD+): Lacal_2297.
* (9Z,12Z,15Z)-Octadecatrienoic acid <=> Phosphatidylcholine. Phosphatidylcholine + H2O <=> 1-Acyl-sn-glycero-3-phosphocholine + (9Z,12Z,15Z)-Octadecatrienoic acid (R07859, EC 3.1.1.4). Catalysed by phospholipase A1/A2: Lacal_2817.
* (9Z,12Z,15Z)-Octadecatrienoic acid <=> Phosphatidylcholine. Phosphatidylcholine + H2O <=> 2-Acyl-sn-glycero-3-phosphocholine + (9Z,12Z,15Z)-Octadecatrienoic acid (R07860, EC 3.1.1.32). Catalysed by phospholipase A1/A2: Lacal_2817.
* Phenylpyruvate <=> 2-Hydroxyphenylacetate. Phenylpyruvate + Oxygen <=> 2-Hydroxyphenylacetate + CO2 (R01372, EC 1.13.11.27). Catalysed by 4-hydroxyphenylpyruvate dioxygenase: Lacal_0812.
* 2-Phenylacetamide <=> Phenylacetic acid. 2-Phenylacetamide + H2O <=> Phenylacetic acid + Ammonia (R02540, EC 3.5.1.4). Catalysed by amidase: Lacal_0164.
* L-Phenylalanine <=> 2-Phenylacetamide. L-Phenylalanine + Oxygen <=> 2-Phenylacetamide + CO2 (R00698, EC 1.11.1.21). Catalysed by catalase-peroxidase: Lacal_2205.
* L-Phenylalanine <=> L-Tyrosine. Tetrahydrobiopterin + L-Phenylalanine + Oxygen <=> Dihydrobiopterin + L-Tyrosine + H2O (R01795, EC 1.14.16.1). Catalysed by phenylalanine-4-hydroxylase: Lacal_1606.
* 4-Coumaryl alcohol <=> p-Hydroxyphenyl lignin (R04007, EC 1.11.1.21). Catalysed by catalase-peroxidase: Lacal_2205.
* Coniferyl alcohol <=> Guaiacyl lignin (R02596, EC 1.11.1.21). Catalysed by catalase-peroxidase: Lacal_2205.
* Sinapyl alcohol <=> Syringyl lignin (R03919, EC 1.11.1.21). Catalysed by catalase-peroxidase: Lacal_2205.
* Itaconate <=> Itaconyl-CoA. ATP + Itaconate + CoA <=> ADP + Orthophosphate + Itaconyl-CoA (R02404, EC 6.2.1.5). Catalysed by succinyl-CoA synthetase alpha subunit: Lacal_2424; succinyl-CoA synthetase beta subunit: Lacal_0242.
* 2-Aminomuconate <=> gamma-Oxalocrotonate. 2-Aminomuconate + H2O <=> gamma-Oxalocrotonate + Ammonia (R03887, EC 3.5.99.5). Catalysed by 2-aminomuconate deaminase: Lacal_1455.
* GTP <=> Guanosine 3'-diphosphate 5'-triphosphate. ATP + GTP <=> AMP + Guanosine 3'-diphosphate 5'-triphosphate (R00429, EC 2.7.6.5). Catalysed by GTP diphosphokinase / guanosine-3',5'-bis(diphosphate) 3'-diphosphatase: Lacal_0202.
* Guanosine 3'-diphosphate 5'-triphosphate <=> Guanosine 3',5'-bis(diphosphate). Guanosine 3'-diphosphate 5'-triphosphate + H2O <=> Guanosine 3',5'-bis(diphosphate) + Orthophosphate (R03409, EC 3.6.1.11, 3.6.1.40). Catalysed by exopolyphosphatase / guanosine-5'-triphosphate,3'-diphosphate pyrophosphatase: Lacal_2649.
* Guanosine 3',5'-bis(diphosphate) <=> GDP. Guanosine 3',5'-bis(diphosphate) + H2O <=> GDP + Diphosphate (R00336, EC 3.1.7.2). Catalysed by GTP diphosphokinase / guanosine-3',5'-bis(diphosphate) 3'-diphosphatase: Lacal_0202.
* GDP <=> GTP. GTP + Pyruvate <=> GDP + Phosphoenolpyruvate (R00430, EC 2.7.1.40). Catalysed by pyruvate kinase: Lacal_0957.
* GTP <=> 3',5'-Cyclic GMP. GTP <=> 3',5'-Cyclic GMP + Diphosphate (R00434, EC 4.6.1.1). Catalysed by adenylate cyclase: Lacal_0038, Lacal_0959.
* Xanthosine 5'-phosphate <=> Xanthosine. Xanthosine 5'-phosphate + H2O <=> Xanthosine + Orthophosphate (R02719, EC 3.1.3.5). Catalysed by 5'-nucleotidase: Lacal_2144, Lacal_2969; 5'/3'-nucleotidase: Lacal_0563.
* Xanthosine <=> Xanthine. Xanthosine + Orthophosphate <=> Xanthine + alpha-D-Ribose 1-phosphate (R02297, EC 2.4.2.1). Catalysed by purine-nucleoside phosphorylase: Lacal_0632.
* dGTP <=> dGMP. dGTP + H2O <=> dGMP + Diphosphate (R01855, EC 3.6.1.-). Catalysed by XTP/dITP diphosphohydrolase: Lacal_2045.
* dGTP <=> Deoxyguanosine. dGTP + H2O <=> Deoxyguanosine + Triphosphate (R01856, EC 3.1.5.1). Catalysed by dGTPase: Lacal_0741.
* Deoxyguanosine <=> dGMP. dGMP + H2O <=> Deoxyguanosine + Orthophosphate (R01968, EC 3.1.3.5). Catalysed by 5'-nucleotidase: Lacal_2144, Lacal_2969; 5'/3'-nucleotidase: Lacal_0563.
* Deoxyguanosine <=> Guanine. Deoxyguanosine + Orthophosphate <=> Guanine + 2-Deoxy-D-ribose 1-phosphate (R01969, EC 2.4.2.1). Catalysed by purine-nucleoside phosphorylase: Lacal_0632.
* Dihydrofolate <=> Folate. Dihydrofolate + NAD+ <=> Folate + NADH + H+ (R02235, EC 1.5.1.3). Catalysed by dihydrofolate reductase: Lacal_1484.
* Folate <=> Tetrahydrofolate. Tetrahydrofolate + 2 NAD+ <=> Folate + 2 NADH + 2 H+ (R00937, EC 1.5.1.3). Catalysed by dihydrofolate reductase: Lacal_1484.
* Tetrahydrofolate <=> 10-Formyltetrahydrofolate. 10-Formyltetrahydrofolate + H2O <=> Formate + Tetrahydrofolate (R00944, EC 3.5.1.10). Catalysed by formyltetrahydrofolate deformylase: Lacal_0277.
* Folinic acid <=> 5,10-Methenyltetrahydrofolate. ATP + Folinic acid + H+ <=> ADP + Orthophosphate + 5,10-Methenyltetrahydrofolate (R02301, EC 6.3.3.2). Catalysed by 5-formyltetrahydrofolate cyclo-ligase: Lacal_0819.
* Tetrahydrofolate <=> 10-Formyltetrahydrofolate. L-Methionyl-tRNA + 10-Formyltetrahydrofolate <=> Tetrahydrofolate + N-Formylmethionyl-tRNA (R03940, EC 2.1.2.9). Catalysed by methionyl-tRNA formyltransferase: Lacal_2150.
* Tetrahydrofolate <=> 5,10-Methenyltetrahydrofolate. 5'-Phosphoribosylglycinamide + 5,10-Methenyltetrahydrofolate + H2O <=> 5'-Phosphoribosyl-N-formylglycinamide + Tetrahydrofolate (R04326, EC 2.1.2.2). Catalysed by phosphoribosylglycinamide formyltransferase 1: Lacal_0952.
* Folate <=> Tetrahydrofolate. Tetrahydrofolate + 2 NADP+ <=> Folate + 2 NADPH + 2 H+ (R00940, EC 1.5.1.3). Catalysed by dihydrofolate reductase: Lacal_1484.
* Dihydrofolate <=> Folate. Dihydrofolate + NADP+ <=> Folate + NADPH + H+ (R02236, EC 1.5.1.3). Catalysed by dihydrofolate reductase: Lacal_1484.
* L-Methionine <=> Methanethiol. O-Acetyl-L-homoserine + Methanethiol <=> L-Methionine + Acetate (R00651, EC 2.5.1.49). Catalysed by O-acetylhomoserine (thiol)-lyase: Lacal_0593.
* Thiosulfate <=> Sulfite. Thiosulfate + Cyanide ion <=> Sulfite + Thiocyanate (R01931, EC 2.8.1.1). Catalysed by thiosulfate/3-mercaptopyruvate sulfurtransferase: Lacal_2562; thiosulfate sulfurtransferase: Lacal_1605.
* Adenosine <=> Adenine. Adenosine + Orthophosphate <=> Adenine + alpha-D-Ribose 1-phosphate (R01561, EC 2.4.2.1). Catalysed by purine-nucleoside phosphorylase: Lacal_0632.
* ATP <=> 3',5'-Cyclic AMP. ATP <=> 3',5'-Cyclic AMP + Diphosphate (R00089, EC 4.6.1.1). Catalysed by adenylate cyclase: Lacal_0038, Lacal_0959.
* dATP <=> dADP. dATP + Pyruvate <=> dADP + Phosphoenolpyruvate (R01138, EC 2.7.1.40). Catalysed by pyruvate kinase: Lacal_0957.
* dADP <=> dAMP. ATP + dAMP <=> ADP + dADP (R01547, EC 2.7.4.3). Catalysed by adenylate kinase: Lacal_1511.
* dAMP <=> Deoxyadenosine. dAMP + H2O <=> Deoxyadenosine + Orthophosphate (R02088, EC 3.1.3.5). Catalysed by 5'-nucleotidase: Lacal_2144, Lacal_2969; 5'/3'-nucleotidase: Lacal_0563.
* Deoxyadenosine <=> Adenine. Deoxyadenosine + Orthophosphate <=> Adenine + 2-Deoxy-D-ribose 1-phosphate (R02557, EC 2.4.2.1). Catalysed by purine-nucleoside phosphorylase: Lacal_0632.
* dAMP <=> Deoxyadenosine. ATP + Deoxyadenosine <=> ADP + dAMP (R02089, EC 2.7.1.76). Catalysed by deoxyadenosine/deoxycytidine kinase: Lacal_0480.
* L-Methionine <=> Methanethiol. L-Methionine + H2O <=> Methanethiol + Ammonia + 2-Oxobutanoate (R00654, EC 4.4.1.11). Catalysed by methionine-gamma-lyase: Lacal_2227.
* L-Methionine <=> L-Methionine S-oxide. L-Methionine + Thioredoxin disulfide + H2O <=> L-Methionine S-oxide + Thioredoxin (R02025, EC 1.8.4.14). Catalysed by L-methionine (R)-S-oxide reductase: Lacal_1524.
* Cob(I)yrinate a,c diamide <=> Adenosyl cobyrinate a,c diamide. Cob(I)yrinate a,c diamide + ATP <=> Adenosyl cobyrinate a,c diamide + Triphosphate (R05220, EC 2.5.1.17). Catalysed by cob(I)alamin adenosyltransferase: Lacal_0133.
* Hypoxanthine <=> Adenine. Adenine + H2O <=> Hypoxanthine + Ammonia (R01244, EC 3.5.4.2). Catalysed by adenine deaminase: Lacal_2240.
* Hypoxanthine <=> Deoxyinosine. Deoxyinosine + Orthophosphate <=> Hypoxanthine + 2-Deoxy-D-ribose 1-phosphate (R02748, EC 2.4.2.1). Catalysed by purine-nucleoside phosphorylase: Lacal_0632.
* Dimethylallyl diphosphate <=> tRNA containing 6-isopentenyladenosine. Dimethylallyl diphosphate + tRNA adenine <=> Diphosphate + tRNA containing 6-isopentenyladenosine (R01122, EC 2.5.1.75). Catalysed by tRNA dimethylallyltransferase: Lacal_2952.
* 3-Methyl-2-oxobutanoic acid <=> L-Valine. L-Valine + H2O + NAD+ <=> 3-Methyl-2-oxobutanoic acid + Ammonia + NADH + H+ (R01434, EC 1.4.1.9). Catalysed by leucine dehydrogenase: Lacal_1929.
* 3-Methyl-2-oxobutanoic acid <=> [Dihydrolipoyllysine-residue (2-methylpropanoyl)transferase] S-(2-methylpropanoyl)dihydrolipoyllysine. 3-Methyl-2-oxobutanoic acid + Enzyme N6-(lipoyl)lysine <=> [Dihydrolipoyllysine-residue (2-methylpropanoyl)transferase] S-(2-methylpropanoyl)dihydrolipoyllysine + CO2 (R01701, EC 1.2.4.4). Catalysed by 2-oxoisovalerate dehydrogenase E1 component: Lacal_1630, Lacal_2539.
* 2-Oxobutanoate <=> 2-(alpha-Hydroxypropyl)thiamine diphosphate. 2-Oxobutanoate + Thiamin diphosphate <=> 2-(alpha-Hydroxypropyl)thiamine diphosphate + CO2 (R10996, EC 1.2.4.4). Catalysed by 2-oxoisovalerate dehydrogenase E1 component: Lacal_1630, Lacal_2539.
* 2-(alpha-Hydroxypropyl)thiamine diphosphate <=> Enzyme N6-(S-propyldihydrolipoyl)lysine. 2-(alpha-Hydroxypropyl)thiamine diphosphate + Enzyme N6-(lipoyl)lysine <=> Enzyme N6-(S-propyldihydrolipoyl)lysine + Thiamin diphosphate (R10997, EC 1.2.4.4). Catalysed by 2-oxoisovalerate dehydrogenase E1 component: Lacal_1630, Lacal_2539.
* (S)-3-Methyl-2-oxopentanoic acid <=> L-Isoleucine. L-Isoleucine + NAD+ + H2O <=> (S)-3-Methyl-2-oxopentanoic acid + Ammonia + NADH + H+ (R02196, EC 1.4.1.9). Catalysed by leucine dehydrogenase: Lacal_1929.
* (S)-3-Methyl-2-oxopentanoic acid <=> [Dihydrolipoyllysine-residue (2-methylpropanoyl)transferase] S-(2-methylbutanoyl)dihydrolipoyllysine. (S)-3-Methyl-2-oxopentanoic acid + Enzyme N6-(lipoyl)lysine <=> [Dihydrolipoyllysine-residue (2-methylpropanoyl)transferase] S-(2-methylbutanoyl)dihydrolipoyllysine + CO2 (R04225, EC 1.2.4.4). Catalysed by 2-oxoisovalerate dehydrogenase E1 component: Lacal_1630, Lacal_2539.
* D-Fructose <=> D-Fructose 6-phosphate. ATP + D-Fructose <=> ADP + D-Fructose 6-phosphate (R00760, EC 2.7.1.4). Catalysed by fructokinase: Lacal_2504.
* D-Fructose 1-phosphate <=> Glycerone phosphate. D-Fructose 1-phosphate <=> Glycerone phosphate + D-Glyceraldehyde (R02568, EC 4.1.2.13). Catalysed by fructose-bisphosphate aldolase, class II: Lacal_0526.
* CMP <=> Cytidine. CMP + H2O <=> Cytidine + Orthophosphate (R00511, EC 3.1.3.5). Catalysed by 5'-nucleotidase: Lacal_2144, Lacal_2969; 5'/3'-nucleotidase: Lacal_0563.
* Cytidine <=> Uridine. Cytidine + H2O <=> Uridine + Ammonia (R01878, EC 3.5.4.5). Catalysed by cytidine deaminase: Lacal_1685.
* CMP <=> Cytidine. ATP + Cytidine <=> ADP + CMP (R00513, EC 2.7.1.48). Catalysed by uridine kinase: Lacal_1888.
* CMP <=> Cytidine. UTP + Cytidine <=> UDP + CMP (R00516). Catalysed by uridine kinase: Lacal_1888.
* CMP <=> Cytidine. GTP + Cytidine <=> GDP + CMP (R00517, EC 2.7.1.48). Catalysed by uridine kinase: Lacal_1888.
* CMP <=> Cytidine. dATP + Cytidine <=> dADP + CMP (R01548). Catalysed by uridine kinase: Lacal_1888.
* CMP <=> Cytidine. dGTP + Cytidine <=> dGDP + CMP (R02091). Catalysed by uridine kinase: Lacal_1888.
* CMP <=> Cytidine. dCTP + Cytidine <=> dCDP + CMP (R02371). Catalysed by uridine kinase: Lacal_1888.
* CMP <=> Cytidine. dUTP + Cytidine <=> dUDP + CMP (R02372). Catalysed by uridine kinase: Lacal_1888.
* CDP <=> CMP. ATP + CMP <=> ADP + CDP (R00512, EC 2.7.4.25). Catalysed by CMP/dCMP kinase: Lacal_2667.
* dUMP <=> dCMP. dCMP + H2O <=> dUMP + Ammonia (R01663, EC 3.5.4.12). Catalysed by dCMP deaminase: Lacal_0757.
* L-Serine <=> Dehydroalanine. L-Serine <=> Dehydroalanine + H2O (R00590, EC 4.3.1.17). Catalysed by L-serine dehydratase: Lacal_2301.
* L-Serine <=> L-Cysteine. L-Serine + Hydrogen sulfide <=> L-Cysteine + H2O (R00891, EC 4.2.1.22). Catalysed by cystathionine beta-synthase: Lacal_1808, Lacal_2360.
* L-Serine <=> 5,10-Methylenetetrahydromethanopterin. L-Serine + 5,6,7,8-Tetrahydromethanopterin <=> 5,10-Methylenetetrahydromethanopterin + Glycine + H2O (R09099, EC 2.1.2.1). Catalysed by glycine hydroxymethyltransferase: Lacal_2930.
* Chitobiose <=> N-Acetyl-D-glucosamine. Chitobiose + H2O <=> 2 N-Acetyl-D-glucosamine (R00022, EC 3.2.1.52). Catalysed by beta-N-acetylhexosaminidase: Lacal_2570.
* Uroporphyrinogen I <=> Coproporphyrinogen I. Uroporphyrinogen I <=> Coproporphyrinogen I + 4 CO2 (R04972, EC 4.1.1.37). Catalysed by uroporphyrinogen decarboxylase: Lacal_1114.
* Protoporphyrin <=> Magnesium protoporphyrin. ATP + Protoporphyrin + Magnesium cation + H2O <=> ADP + Orthophosphate + Magnesium protoporphyrin + 2 H+ (R03877, EC 6.6.1.1). Catalysed by magnesium chelatase subunit I: Lacal_1962.
* Heme <=> Heme O. Heme + H2O + trans,trans-Farnesyl diphosphate <=> Heme O + Diphosphate (R07411, EC 2.5.1.141). Catalysed by heme o synthase: Lacal_1383.
* Heme O <=> Heme A. Heme O + H2O + 2 Acceptor <=> Heme A + 2 Reduced acceptor (R07412, EC 1.17.99.9). Catalysed by heme a synthase: Lacal_0229.
* Hydroxyproline <=> L-1-Pyrroline-3-hydroxy-5-carboxylate. Hydroxyproline + NAD+ <=> L-1-Pyrroline-3-hydroxy-5-carboxylate + NADH + H+ (R03291, EC 1.5.1.2). Catalysed by pyrroline-5-carboxylate reductase: Lacal_0537, Lacal_0610.
* Hydroxyproline <=> L-1-Pyrroline-3-hydroxy-5-carboxylate. Hydroxyproline + NADP+ <=> L-1-Pyrroline-3-hydroxy-5-carboxylate + NADPH + H+ (R03293, EC 1.5.1.2). Catalysed by pyrroline-5-carboxylate reductase: Lacal_0537, Lacal_0610.
* alpha-D-Ribose 1-phosphate <=> D-Ribose 5-phosphate (R01057, EC 5.4.2.2). Catalysed by phosphoglucomutase: Lacal_1990.
* UMP <=> Uridine. UMP + H2O <=> Uridine + Orthophosphate (R00963, EC 3.1.3.5). Catalysed by 5'-nucleotidase: Lacal_2144, Lacal_2969; 5'/3'-nucleotidase: Lacal_0563.
* UMP <=> Uracil. UMP + Diphosphate <=> Uracil + 5-Phospho-alpha-D-ribose 1-diphosphate (R00966, EC 2.4.2.9). Catalysed by uracil phosphoribosyltransferase: Lacal_1055; pyrimidine operon attenuation protein / uracil phosphoribosyltransferase: Lacal_0052, Lacal_2664.
* UMP <=> Uridine. UTP + Uridine <=> UDP + UMP (R00967). Catalysed by uridine kinase: Lacal_1888.
* UMP <=> Uridine. GTP + Uridine <=> GDP + UMP (R00968, EC 2.7.1.48). Catalysed by uridine kinase: Lacal_1888.
* UMP <=> Uridine. ITP + Uridine <=> IDP + UMP (R00970). Catalysed by uridine kinase: Lacal_1888.
* UMP <=> Uridine. dGTP + Uridine <=> dGDP + UMP (R01880). Catalysed by uridine kinase: Lacal_1888.
* UMP <=> Uridine. dTTP + Uridine <=> dTDP + UMP (R02097). Catalysed by uridine kinase: Lacal_1888.
* UMP <=> Uridine. dCTP + Uridine <=> dCDP + UMP (R02327). Catalysed by uridine kinase: Lacal_1888.
* UMP <=> Uridine. dUTP + Uridine <=> dUDP + UMP (R02332). Catalysed by uridine kinase: Lacal_1888.
* Thiamin diphosphate <=> Thiamin monophosphate. Thiamin diphosphate + H2O <=> Thiamin monophosphate + Orthophosphate (R00615, EC 3.6.1.-). Catalysed by ribosome biogenesis GTPase / thiamine phosphate phosphatase: Lacal_0454.
* Thiamin diphosphate <=> Thiamin triphosphate. Thiamin diphosphate + ADP <=> Thiamin triphosphate + AMP (R11319, EC 2.7.4.3). Catalysed by adenylate kinase: Lacal_1511.
* 2-Polyprenyl-6-methoxy-1,4-benzoquinone <=> 2-Polyprenyl-3-methyl-6-methoxy-1,4-benzoquinone. 2-Polyprenyl-6-methoxy-1,4-benzoquinone + S-Adenosyl-L-methionine <=> 2-Polyprenyl-3-methyl-6-methoxy-1,4-benzoquinone + S-Adenosyl-L-homocysteine (R08774). Catalysed by demethylmenaquinone methyltransferase / 2-methoxy-6-polyprenyl-1,4-benzoquinol methylase: Lacal_0522.
* Links Ubiquinol and Ubiquinone. 2 Ubiquinol + Oxygen + 4 H+ <=> 2 Ubiquinone + 2 H2O + 4 H+ (R11325, EC 7.1.1.7). Catalysed by cytochrome bd ubiquinol oxidase subunit I: Lacal_2803; cytochrome bd ubiquinol oxidase subunit II: Lacal_2802.
* meso-2,6-Diaminoheptanedioate <=> UDP-N-acetylmuramoyl-L-alanyl-gamma-D-glutamyl-meso-2,6-diaminopimelate. ATP + UDP-N-acetylmuramoyl-L-alanyl-D-glutamate + meso-2,6-Diaminoheptanedioate <=> ADP + Orthophosphate + UDP-N-acetylmuramoyl-L-alanyl-gamma-D-glutamyl-meso-2,6-diaminopimelate (R02788, EC 6.3.2.13). Catalysed by UDP-N-acetylmuramoyl-L-alanyl-D-glutamate--2,6-diaminopimelate ligase: Lacal_0553.
* UDP-N-acetylmuramoyl-L-alanyl-gamma-D-glutamyl-meso-2,6-diaminopimelate <=> UDP-N-acetylmuramoyl-L-alanyl-D-glutamyl-6-carboxy-L-lysyl-D-alanyl-D-alanine. ATP + UDP-N-acetylmuramoyl-L-alanyl-gamma-D-glutamyl-meso-2,6-diaminopimelate + D-Alanyl-D-alanine <=> ADP + Orthophosphate + UDP-N-acetylmuramoyl-L-alanyl-D-glutamyl-6-carboxy-L-lysyl-D-alanyl-D-alanine (R04617, EC 6.3.2.10). Catalysed by UDP-N-acetylmuramoyl-tripeptide--D-alanyl-D-alanine ligase: Lacal_1681.
* UDP-N-acetylmuramoyl-L-alanyl-D-glutamyl-6-carboxy-L-lysyl-D-alanyl-D-alanine <=> Undecaprenyl-diphospho-N-acetylmuramoyl-L-alanyl-D-glutamyl-meso-2,6-diaminopimeloyl-D-alanyl-D-alanine. UDP-N-acetylmuramoyl-L-alanyl-D-glutamyl-6-carboxy-L-lysyl-D-alanyl-D-alanine + di-trans,poly-cis-Undecaprenyl phosphate <=> UMP + Undecaprenyl-diphospho-N-acetylmuramoyl-L-alanyl-D-glutamyl-meso-2,6-diaminopimeloyl-D-alanyl-D-alanine (R05630, EC 2.7.8.13). Catalysed by phospho-N-acetylmuramoyl-pentapeptide-transferase: Lacal_0552.
* Undecaprenyl-diphospho-N-acetylmuramoyl-L-alanyl-D-glutamyl-meso-2,6-diaminopimeloyl-D-alanyl-D-alanine <=> Undecaprenyl-diphospho-N-acetylmuramoyl-(N-acetylglucosamine)-L-alanyl-D-glutamyl-meso-2,6-diaminopimeloyl-D-alanyl-D-alanine. Undecaprenyl-diphospho-N-acetylmuramoyl-L-alanyl-D-glutamyl-meso-2,6-diaminopimeloyl-D-alanyl-D-alanine + UDP-N-acetyl-alpha-D-glucosamine <=> Undecaprenyl-diphospho-N-acetylmuramoyl-(N-acetylglucosamine)-L-alanyl-D-glutamyl-meso-2,6-diaminopimeloyl-D-alanyl-D-alanine + UDP (R05032, EC 2.4.1.227). Catalysed by UDP-N-acetylglucosamine--N-acetylmuramyl-(pentapeptide) pyrophosphoryl-undecaprenol N-acetylglucosamine transferase: Lacal_0549.
* Sucrose <=> D-Glucose + D-Fructose. Sucrose + H2O <=> D-Fructose + D-Glucose (R00801, EC 3.2.1.20). Catalysed by alpha-glucosidase: Lacal_0669, Lacal_2680.
* D-Glucuronolactone <=> D-Glucarate. D-Glucuronolactone + NAD+ + 2 H2O <=> D-Glucarate + NADH + H+ (R02957, EC 1.2.1.3). Catalysed by aldehyde dehydrogenase (NAD+): Lacal_2297.
* Indole-3-acetaldehyde <=> Indole-3-acetate. Indole-3-acetaldehyde + NAD+ + H2O <=> Indole-3-acetate + NADH + H+ (R02678, EC 1.2.1.3). Catalysed by aldehyde dehydrogenase (NAD+): Lacal_2297.
* (Indol-3-yl)acetamide <=> Indole-3-acetate. (Indol-3-yl)acetamide + H2O <=> Indole-3-acetate + Ammonia (R03096, EC 3.5.1.4). Catalysed by amidase: Lacal_0164.
* 3-Indoleacetonitrile <=> Indole-3-acetate. 3-Indoleacetonitrile + 2 H2O <=> Indole-3-acetate + Ammonia (R03093, EC 3.5.5.1). Catalysed by nitrilase: Lacal_0657.
* L-Formylkynurenine <=> Formylanthranilate. L-Formylkynurenine + H2O <=> Formylanthranilate + L-Alanine (R03936, EC 3.7.1.3). Catalysed by kynureninase: Lacal_1452.
* Anthranilate <=> L-Kynurenine. L-Kynurenine + H2O <=> Anthranilate + L-Alanine (R00987, EC 3.7.1.3). Catalysed by kynureninase: Lacal_1452.
* 3-Hydroxyanthranilate <=> Cinnavalininate. 2 3-Hydroxyanthranilate + 4 Oxygen <=> Cinnavalininate + 2 Superoxide + 2 Hydrogen peroxide + 2 H+ (R02670, EC 1.11.1.21, 1.11.1.6). Catalysed by catalase: Lacal_2494; catalase-peroxidase: Lacal_2205.
* Nicotinate D-ribonucleotide <=> Nicotinate D-ribonucleoside. Nicotinate D-ribonucleotide + H2O <=> Nicotinate D-ribonucleoside + Orthophosphate (R03346, EC 3.1.3.5). Catalysed by 5'-nucleotidase: Lacal_2144, Lacal_2969; 5'/3'-nucleotidase: Lacal_0563.
* Nicotinate D-ribonucleoside <=> Nicotinate. Nicotinate D-ribonucleoside + Orthophosphate <=> Nicotinate + alpha-D-Ribose 1-phosphate + H+ (R02295, EC 2.4.2.1). Catalysed by purine-nucleoside phosphorylase: Lacal_0632.
* NAD+ <=> NADP+. ATP + NAD+ <=> ADP + NADP+ (R00104, EC 2.7.1.23). Catalysed by NAD+ kinase: Lacal_1413.
* NAD+ <=> Nicotinamide. NAD+ + Histone N6-acetyl-L-lysine + H2O <=> Nicotinamide + Histone-L-lysine + O-Acetyl-ADP-ribose + H+ (R10633, EC 2.3.1.286). Catalysed by NAD-dependent protein deacetylase/lipoamidase: Lacal_2029.
* NAD+ <=> Nicotinamide. NAD+ + Protein N6-acetyl-L-lysine + H2O <=> Nicotinamide + Protein lysine + O-Acetyl-ADP-ribose + H+ (R10634, EC 2.3.1.286). Catalysed by NAD-dependent protein deacetylase/lipoamidase: Lacal_2029.
* dGDP <=> dGTP. dGTP + Pyruvate <=> dGDP + Phosphoenolpyruvate (R01858, EC 2.7.1.40). Catalysed by pyruvate kinase: Lacal_0957.
* dGDP <=> dGMP. ATP + dGMP <=> ADP + dGDP (R02090, EC 2.7.4.8). Catalysed by guanylate kinase: Lacal_0867.
* dCDP <=> dCMP. ATP + dCMP <=> ADP + dCDP (R01665, EC 2.7.4.25). Catalysed by CMP/dCMP kinase: Lacal_2667.
* 4-Methyl-2-oxopentanoate <=> L-Leucine. L-Leucine + H2O + NAD+ <=> 4-Methyl-2-oxopentanoate + Ammonia + NADH + H+ (R01088, EC 1.4.1.9). Catalysed by leucine dehydrogenase: Lacal_1929.
* Links Enzyme N6-(lipoyl)lysine + 4-Methyl-2-oxopentanoate and [Dihydrolipoyllysine-residue (2-methylpropanoyl)transferase] S-(3-methylbutanoyl)dihydrolipoyllysine. 4-Methyl-2-oxopentanoate + Enzyme N6-(lipoyl)lysine <=> [Dihydrolipoyllysine-residue (2-methylpropanoyl)transferase] S-(3-methylbutanoyl)dihydrolipoyllysine + CO2 (R01702, EC 1.2.4.4). Catalysed by 2-oxoisovalerate dehydrogenase E1 component: Lacal_1630, Lacal_2539.

The pathway described above: Metabolic pathways - Lacinutrix sp. 5H-3-7-4
KEGG pathway lan01100
